Beta-alanine metabolism in Enterococcus faecalis ERV41
Subsystem of AGORA2 Enterococcus faecalis ERV41, a genome-scale metabolic model of Enterococcus faecalis ERV41, version 2.01. It holds 6 reactions and 10 genes.

reaction | equation | compartment | EC | gene rule | PMID
ABUTD: Aminobutyraldehyde Dehydrogenase | 4-Aminobutanal + Water + Nicotinamide adenine dinucleotide → 4-Aminobutanoate + 2 proton + Nicotinamide adenine dinucleotide - reduced | cytosol | 1.2.1.-, 1.2.1.19, 1.2.1.3 | (WP_002383875.1 or WP_002357511.1) or (HMPREF1334_RS12825 or WP_002382160.1) | -
ABUTR: 4-Aminobutyraldehyde:nad[c]+ oxidoreductase | 4-Aminobutanal + Water + Nicotinamide adenine dinucleotide phosphate ⇌ 4-Aminobutanoate + 2 proton + Nicotinamide adenine dinucleotide phosphate - reduced | cytosol | 1.2.1.3 | WP_002357511.1 or WP_002383875.1 | -
ASP1DC: Aspartate 1-Decarboxylase | L-aspartate + proton → beta-alanine + Carbon dioxide | cytosol | 4.1.1.11, 4.1.1.15 | 1134791.3.967.peg | -
CEBALAOR: N-(D-1-carboxyethyl)-beta-alanine:NAD+ oxidoreductase(beta-alanine-forming) | beta-Alanopine + Water + Nicotinamide adenine dinucleotide ⇌ beta-alanine + proton + Nicotinamide adenine dinucleotide - reduced + Pyruvate | cytosol | - | WP_002383908.1 or WP_002360302.1 or HMPREF1334_RS10130 | -
NABALAAH: N-Acetyl-beta-alanine amidohydrolase | Water + N-Acetyl-beta-alanine ⇌ Acetate + beta-alanine | cytosol | - | WP_002357814.1 or HMPREF1334_RS12135 | -
BAMPPALDOX: Beta-Aminopropion Aldehyde:NAD+ Oxidoreductase | beta-Aminopropion aldehyde + Water + Nicotinamide adenine dinucleotide → beta-alanine + 2 proton + Nicotinamide adenine dinucleotide - reduced | cytosol | - | WP_002383875.1 or WP_002357511.1 | -

Genes: WP_002383875.1, WP_002357511.1, HMPREF1334_RS12825, WP_002382160.1, 1134791.3.967.peg, WP_002383908.1, WP_002360302.1, HMPREF1334_RS10130, WP_002357814.1, HMPREF1334_RS12135